One subsystem of AGORA2 Salmonella enterica subsp enterica serovar Enteritidis str 561362 9 7, a genome-scale metabolic model of Salmonella enterica subsp enterica serovar Enteritidis str 561362 9 7, version 2.01: 5 reactions and 6 genes.

reaction | equation | compartment | EC | gene rule | PMID
Carnityl-CoA dehydratse | L-Carnitinyl-CoA <=> crotonobetainyl-CoA + Water | cytosol | 4.2.1.149 | SEEE6297_RS39105 | -
2,3-dihydroxybenzoate adenylate synthase | 2,3-Dihydroxybenzoate + ATP + proton => (2,3-Dihydroxybenzoyl)adenylate + Diphosphate | cytosol | 2.7.7.58 | SEEE6297_RS35485 | -
NADPH protein-disulfide oxidoreductase | Nicotinamide adenine dinucleotide phosphate + Protein dithiol <=> proton + Nicotinamide adenine dinucleotide phosphate - reduced + Protein disulfide | cytosol | - | SEEE6297_RS40945 | -
Tricarballylate oxidase | Ubiquinone-8 + Tricarballylate => cis-Aconitate + Ubiquinol-8 | cytosol | - | SEEE6297_RS45815 and SEEE6297_RS45810 | -
Peptide-methionine thioredoxin-disulfide S-oxidoreductase | Water + Peptide-L-methionine + Oxidized thioredoxin <=> Peptide-L-methionine (R)-S-oxide + Reduced thioredoxin | cytosol | - | SEEE6297_RS40105 | -

Subsystem: Others